myb71 (jotech/gapseq): ectoine biosynthesis
Organism: an organism or community that the file does not name
3 reactions and 6 genes.

1. ATP:L-aspartate 4-phosphotransferase, EC 2.7.2.4
   ATP + L-Aspartate <-> ADP + 4-Phospho-L-aspartate  (cytosol)
   Genes: MYb71_1_2395
   KEGG R00480; MetaNetX MNXR96085

2. L-Aspartate-4-semialdehyde:NADP+ oxidoreductase (phosphorylating), EC 1.2.1.11
   Phosphate + NADP + L-Aspartate4-semialdehyde <-> H+ + NADPH + 4-Phospho-L-aspartate  (cytosol)
   Genes: MYb71_2_1590
   KEGG R02291; MetaNetX MNXR96039

3. L-2,4-diaminobutyrate:2-oxoglutarate 4-aminotransferase, EC 2.6.1.76
   L-Glutamate + L-Aspartate4-semialdehyde <-> 2-Oxoglutarate + L-2,4-Diaminobutyrate  (cytosol)
   Genes: MYb71_1_1964 or MYb71_1_199 or MYb71_2_1408 or MYb71_2_1886
   KEGG R06977; MetaNetX MNXR97074